EMBL GEMs Oribacterium sinus F0268: Reactions with no subsystem
Organism: Oribacterium sinus F0268
15 reactions and 11 genes.

1. Alcohol dehydrogenase (ethanol, NADP), EC 1.1.1.71
   Acetaldehyde + H+ + NADPH -> Ethanol + NADP+  (cytosol)
   Genes: WP_007157632.1

2. Alcohol dehydrogenase (butanol) NADP depnedent, EC 1.1.1, 1.1.1.-, 1.1.1.1
   NADP+ + Butanol -> Butanal + H+ + NADPH  (cytosol)
   Genes: WP_040648816.1

3. LL-diaminopimelate aminotransferase, EC 2.6.1.83
   LL-2,6-Diaminoheptanedioate + 2-Oxoglutarate -> L-Glutamate + H+ + H2O + 2,3,4,5-Tetrahydrodipicolinate  (cytosol)
   Genes: WP_007156231.1

4. Biomass reaction
   0.000215957 10-Formyltetrahydrofolate + 0.497466 L-Alanine + 0.000215957 S-Adenosyl-L-methionine + 0.286451 L-Arginine + 0.233442 L-Asparagine + 0.233442 L-Aspartate + 52.4155 ATP + 0.00504062 Calcium + 0.00504062 Chloride + 0.000557809 CoA + 9.68419e-05 Co2+ + 0.129292 CTP + 0.000686609 Cu2+ + 0.0886878 L-Cysteine + 0.0253397 DATP + 0.0261638 DCTP + 0.0261638 DGTP + 0.0253397 DTTP + 0.000215957 FAD + 0.00650293 Fe2+ + 0.00756142 Fe3+ + 0.254849 L-Glutamine + 0.254849 L-Glutamate + 0.59329 Glycine + 0.208303 GTP + 47.0666 H2O + 0.0917461 L-Histidine + 0.281354 L-Isoleucine + 0.189029 Potassium + 0.436303 L-Leucine + 0.332324 L-Lysine + 0.148832 L-Methionine + 0.00840103 Magnesium + 0.000215957 5,10-Methylenetetrahydrofolate + 0.000669178 Mn2+ + 9.68419e-05 Menaquinol 8 + 0.00177318 NAD+ + 0.000432883 NADP+ + 0.179414 L-Phenylalanine + 0.214074 L-Proline + 0.000215957 Pyridoxal 5'-phosphate + 0.000215957 Riboflavin + 0.208977 L-Serine + 0.004201 Sulfate + 0.000215957 5,6,7,8-Tetrahydrofolate + 0.000215957 Thiamine diphosphate + 0.245675 L-Threonine + 0.0550478 L-Tryptophan + 0.133541 L-Tyrosine + 0.0968419 Undecaprenyl-diphospho-N-acetylmuramoyl-(N-acetylglucosamine)-L-ala-D-glu-meso-2,6-diaminopimeloyl-D-ala-D-ala + 0.139553 UTP + 0.409798 L-Valine + 0.000330231 Zinc -> 52.2462 ADP + 52.2462 H+ + 52.242 Phosphate + 0.749462 Diphosphate  (cytosol)

5. Glutathione peroxidase
   Oxidized glutathione + 2 H2O <-> 2 Reduced glutathione + Hydrogen peroxide  (extracellular space)
   Genes: WP_007158055.1

6. Acetohydroxy acid isomeroreductase, EC 1.1.1.86
   (S)-2-Acetolactate + H+ + NADPH -> (R)-2,3-Dihydroxy-3-methylbutanoate + NADP+  (cytosol)
   Genes: ilvC [WP_040648345_1]

7. Methylmalonate semialdehyde dehydrogenase
   CoA + NAD+ + 2R 2 Methyl 3 oxopropanoate -> CO2 + NADH + Propanoyl-CoA  (cytosol)
   Genes: WP_007157896.1

8. Phosphoglycerate mutase, EC 5.4.2.12
   3-Phospho-D-glycerate <-> D-Glycerate 2-phosphate  (cytosol)
   Genes: gpmI [WP_040649516_1]

9. SCYSSL
   2 Reduced glutathione + S-Sulfo-L-cysteine <-> L-Cysteine + Oxidized glutathione + H+ + Sulfite  (cytosol)

10. Cysteine lyase (nadph)
   L-Cysteine + H+ + NADPH -> L-Alanine + Hydrogen sulfide + NADP+  (cytosol)
   Genes: WP_007156029.1

11. O succinylhomoserine lyase  L cysteine
   L-Cysteine + O-Succinyl-L-homoserine -> H+ + Succinate + L Cystathionine  (cytosol)
   Genes: WP_040649268.1

12. Cystathionine g lyase
   H2O + L Cystathionine -> 2-Oxobutanoate + L-Cysteine + Ammonium  (cytosol)
   Genes: WP_040649268.1

13. Cystathionine b lyase
   H2O + L Cystathionine -> L-Homocysteine + Ammonium + Pyruvate  (cytosol)
   Genes: WP_040649268.1

14. Pyruvate synthase
   CoA + Pyruvate + Ferredoxin (oxidized form 4:2) <-> Acetyl-CoA + CO2 + H+ + Ferredoxin (reduced form 4:2)  (cytosol)
   Genes: WP_007156077.1

15. Ferredoxin : nadp reductase
   H+ + NADH + 2 NADP+ + Ferredoxin (reduced form 4:2) -> NAD+ + 2 NADPH + Ferredoxin (oxidized form 4:2)  (cytosol)
   Genes: WP_007158019.1